One subsystem of KBase model GCF_000055945.1, a genome-scale metabolic model of Lawsonia intracellularis PHE/MN1-00: 12 reactions and 6 genes.
The model file names no subsystems; reactions are grouped by the subsystem or pathway that their identifiers have in BiGG, VMH, KEGG or MetaCyc, so a group may be only a fragment of its pathway.

reaction | equation | compartment | EC | gene rule | PMID
dimethyallyl diphosphate:NADP+ oxidoreductase | NADPH + H+ + 1-Hydroxy-2-methyl-2-butenyl 4-diphosphate => H2O + NADP + DMAPP | cytosol | 1.17.1.2 | LI_RS03985 | -
Dimethylallyl-diphosphate:isopentenyl-diphosphate | Isopentenyldiphosphate + DMAPP => PPi + H+ + Geranyldiphosphate | cytosol | 2.5.1.1 | LI_RS02235 | -
Geranyl-diphosphate:isopentenyl-diphosphate geranyltrans-transferase | Isopentenyldiphosphate + Geranyldiphosphate => PPi + H+ + Farnesyldiphosphate | cytosol | 2.5.1.10 | LI_RS02235 | -
Undecaprenyl diphosphate synthase | 8 Isopentenyldiphosphate + Farnesyldiphosphate <=> 8 PPi + 8 H+ + Bactoprenyl diphosphate | cytosol | 2.5.1.31 | LI_RS02110 | -
(2E,6E)-farnesyl-diphosphate:isopentenyl-diphosphate farnesyltranstransferase (adding 3 isopentenyl units) | 3 Isopentenyldiphosphate + Farnesyldiphosphate => 3 PPi + 3 H+ + all-trans-Hexaprenyl diphosphate | cytosol | 2.5.1.83 | - | -
1-Deoxy-D-xylulose-5-phosphate isomeroreductase | NADP + 2-C-methyl-D-erythritol4-phosphate <=> NADPH + H+ + 1-deoxy-D-xylulose5-phosphate | cytosol | 1.1.1.267 | LI_RS02120 | -
1-hydroxy-2-methyl-2-(E)-butenyl 4-diphosphate reductase (dmpp) | NADH + H+ + 1-Hydroxy-2-methyl-2-butenyl 4-diphosphate => H2O + NAD + DMAPP | cytosol | 1.17.1.2 | LI_RS03985 | -
isopentenyl-diphosphate:NAD+ oxidoreductase | NADH + H+ + 1-Hydroxy-2-methyl-2-butenyl 4-diphosphate => H2O + NAD + Isopentenyldiphosphate | cytosol | 1.17.1.2 | LI_RS03985 | -
CTP: 2-C-Methyl-D-erythritol 4-phosphate cytidylyltransferase | CTP + 2-C-methyl-D-erythritol4-phosphate <=> PPi + 4--cytidine5-diphospho-2-C-methyl-D-erythritol | cytosol | 2.7.7.60 | LI_RS02445 | -
ATP:4-(Cytidine 5'-diphospho)-2-C-methyl-D-erythritol 2-phosphotransferase | ATP + 4--cytidine5-diphospho-2-C-methyl-D-erythritol <=> ADP + H+ + 2-phospho-4--cytidine5-diphospho-2-C-methyl-D-erythritol | cytosol | 2.7.1.148 | LI_RS04020 | -
2-Phospho-4-(cytidine 5'-diphospho)-2-C-methyl-D-erythritol CMP-lyase (cyclizing) | 2-phospho-4--cytidine5-diphospho-2-C-methyl-D-erythritol <=> CMP + 2-C-methyl-D-erythritol2-4-cyclodiphosphate | cytosol | 4.6.1.12 | LI_RS02445 | -
isopentenyl-diphosphate:NAD(P)+ oxidoreductase | NADPH + H+ + 1-Hydroxy-2-methyl-2-butenyl 4-diphosphate => H2O + NADP + Isopentenyldiphosphate | cytosol | 1.17.1.2 | LI_RS03985 | -

Genes: LI_RS03985, LI_RS02120, LI_RS02445, LI_RS04020, LI_RS02235, LI_RS02110

Subsystem: Terpenoid backbone biosynthesis